filtered-Reactions.tbl (DriesClose/Validation-PaRMMoSaHN): L-arginine biosynthesis III (via N-acetyl-L-citrulline)
Organism: an organism or community that the file does not name
8 reactions and 8 genes.

1. hydrogen-carbonate:L-glutamine amido-ligase (ADP-forming, carbamate-phosphorylating), EC 6.3.5.5, 2.7.2.9
   H2O + 2 ATP + L-Glutamine + H2CO3 → Phosphate + 2 H+ + 2 ADP + L-Glutamate + Carbamoylphosphate  (cytosol)
   Genes: EABAIN_07310 and EABAIN_08630

2. Acetyl-CoA:L-glutamate N-acetyltransferase, EC 2.3.1.1
   L-Glutamate + Acetyl-CoA → H+ + CoA + N-Acetyl-L-glutamate  (cytosol)
   Genes: EABAIN_04315

3. ATP:N-acetyl-L-glutamate 5-phosphotransferase, EC 2.7.2.8
   ATP + N-Acetyl-L-glutamate ⇌ ADP + n-acetylglutamyl-phosphate  (cytosol)
   Genes: EABAIN_04325

4. N-acetyl-L-glutamate-5-semialdehyde:NADP+ 5-oxidoreductase (phosphrylating), EC 1.2.1.38
   Phosphate + NADP + 2-Acetamido-5-oxopentanoate ⇌ H+ + NADPH + n-acetylglutamyl-phosphate  (cytosol)
   Genes: EABAIN_04310

5. N2-Acetyl-L-ornithine:2-oxoglutarate aminotransferase, EC 2.6.1.11, 2.6.1.69
   2-Oxoglutarate + N-Acetylornithine ⇌ L-Glutamate + 2-Acetamido-5-oxopentanoate  (cytosol)
   Genes: EABAIN_04320

6. L-Citrulline:L-aspartate ligase (AMP-forming), EC 6.3.4.5
   ATP + Citrulline + L-Aspartate → PPi + 2 H+ + AMP + L-Argininosuccinate  (cytosol)
   Genes: EABAIN_00530

7. 2-(Nomega-L-arginino)succinate arginine-lyase (fumarate-forming), EC 4.3.2.1
   L-Argininosuccinate ⇌ L-Arginine + Fumarate  (cytosol)
   Genes: EABAIN_00535

8. rxn07456, EC 6.3.5.5, 2.7.2.9
   2 ATP + H2CO3 + NH3 → Phosphate + 2 H+ + 2 ADP + Carbamoylphosphate  (cytosol)
   Genes: EABAIN_07310 and EABAIN_08630

Genes: EABAIN_04315, EABAIN_07310, EABAIN_08630, EABAIN_00535, EABAIN_00530, EABAIN_04320, EABAIN_04325, EABAIN_04310